De Novo Triacylglycerol Biosynthesis TG(18:3(9Z,12Z,15Z)/20:5(5Z,8Z,11Z,14Z,17Z)/18:3(9Z,12Z,15Z)) (SMP0138767)

Organism: Mus musculus
Category: Metabolite Pathway / Metabolic

Summary:
A triglyceride (TG, triacylglycerol, TAG, or triacylglyceride) is an ester derived from glycerol and three fatty acids. Triglycerides are the main constituents of body fat in humans and other animals, as well as vegetable fat. They are also present in the blood to enable the bidirectional transference of adipose fat and blood glucose from the liver, and are a major component of human skin oils. (Wikipedia) De novo biosynthesis of triglycerides is also known as the phosphatidic acid pathway, and it is mainly associated with the liver and adipose tissue. All membrane-localized enzymes are coloured dark green in the image. First, dihydroxyacetone phosphate (or glycerone phosphate) from glycolysis is used by the cytosolic enzyme glycerol-3-phosphate dehydrogenase [NAD(+)] to synthesize sn-glycerol 3-phosphate. Second, the mitochondrial outer membrane enzyme glycerol-3-phosphate acyltransferase esterifies an acyl-group to the sn-1 position of sn-glycerol 3-phosphate to form 1-acyl-sn-glycerol 3-phosphate (lysophosphatidic acid or LPA). The next three steps are localized to the endoplasmic reticulum membrane. The enzyme 1-acyl-sn-glycerol-3-phosphate acyltransferase converts LPA into phosphatidic acid (1,2-diacyl-sn-glycerol 3-phosphate) by esterifying an acyl-group to the sn-2 position of the glycerol backbone. Next, magnesium-dependent phosphatidate phosphatase catalyzes the conversion of phosphatidic acid into diacylglycerol. Last, the enzyme diacylglycerol O-acyltransferase synthesizes triacylglycerol from diacylglycerol and a fatty acyl-CoA.

Proteins:
Glycerol-3-phosphate dehydrogenase [NAD(+)], cytoplasmic (Gpd1, P13707); Glycerol-3-phosphate dehydrogenase [NAD(+)], cytoplasmic (Gpd1, Q5DTS5); Glycerol-3-phosphate acyltransferase; 1-acyl-sn-glycerol-3-phosphate acyltransferase

Genes in the diagram:
Gpam, Agpat1, Lpin1, Dgat1

Metabolites:
Coenzyme A; DG(18:3(9Z,12Z,15Z)/20:5(5Z,8Z,11Z,14Z,17Z)/0:0); Dihydroxyacetone phosphate; Eicosapentaenoyl-CoA; Glycerol 3-phosphate; Hydrogen Ion; LysoPA(18:3(9Z,12Z,15Z)/0:0); NAD; NADH; PA(18:3(9Z,12Z,15Z)/20:5(5Z,8Z,11Z,14Z,17Z)); Phosphate; TG(18:3(9Z,12Z,15Z)/20:5(5Z,8Z,11Z,14Z,17Z)/18:3(9Z,12Z,15Z)); Water; α-Linolenoyl-CoA

Reactions among these elements:
1. Dihydroxyacetone phosphate + NADH => Glycerol 3-phosphate + NAD; enzyme: Glycerol-3-phosphate dehydrogenase [NAD(+)], cytoplasmic (Gpd1)
2. α-Linolenoyl-CoA + Glycerol 3-phosphate => Coenzyme A + LysoPA(18:3(9Z,12Z,15Z)/0:0); enzyme: Glycerol-3-phosphate acyltransferase (Gpam)
3. LysoPA(18:3(9Z,12Z,15Z)/0:0) + Eicosapentaenoyl-CoA => Coenzyme A + PA(18:3(9Z,12Z,15Z)/20:5(5Z,8Z,11Z,14Z,17Z)); enzyme: 1-Acyl-sn-glycerol-3-phosphate acyltransferase (Agpat2)
4. PA(18:3(9Z,12Z,15Z)/20:5(5Z,8Z,11Z,14Z,17Z)) + Water => DG(18:3(9Z,12Z,15Z)/20:5(5Z,8Z,11Z,14Z,17Z)/0:0) + Phosphate; enzyme: Phosphatidate phosphatase (Lpin1)
5. DG(18:3(9Z,12Z,15Z)/20:5(5Z,8Z,11Z,14Z,17Z)/0:0) + α-Linolenoyl-CoA => TG(18:3(9Z,12Z,15Z)/20:5(5Z,8Z,11Z,14Z,17Z)/18:3(9Z,12Z,15Z)) + Coenzyme A; enzyme: Diacylglycerol O-acyltransferase

References:
PMID 3027100, PMID 3755721, PMID 3015943, PMID 1721057, PMID 16682971, PMID 16141072, PMID 9299423, PMID 14656967, PMID 15367102, PMID 11792863, PMID 11138012, PMID 9789033